Pathway: Phenylalanine metabolism - Bacillus thuringiensis HD-789
KEGG pathway btn00360
Organism: Bacillus thuringiensis HD-789 (Prokaryotes > Bacteria > Bacilli > Bacillus)
Genes are placed on KEGG's reference pathway by orthology. The organism may not use every step.
Class: Metabolism > Amino acid metabolism

## Reactions
- (3S)-3-Hydroxyadipyl-CoA => 3-Oxoadipyl-CoA. (3S)-3-Hydroxyadipyl-CoA + NAD+ <=> 3-Oxoadipyl-CoA + NADH + H+ (R06941, EC 1.1.1.157). Catalysed by 3-hydroxybutyryl-CoA dehydrogenase: BTF1_25120.
- Phenylpyruvate <=> L-Phenylalanine. L-Phenylalanine + 2-Oxoglutarate <=> Phenylpyruvate + L-Glutamate (R00694, EC 2.6.1.1, 2.6.1.9). Catalysed by aspartate aminotransferase: BTF1_05430; histidinol-phosphate aminotransferase: BTF1_05295, BTF1_12250.
- Phenylpyruvate => 2-Hydroxyphenylacetate. Phenylpyruvate + Oxygen <=> 2-Hydroxyphenylacetate + CO2 (R01372, EC 1.13.11.27). Catalysed by 4-hydroxyphenylpyruvate dioxygenase: BTF1_27140.
- D-Phenylalanine <=> Phenylpyruvate. D-Phenylalanine + 2-Oxoglutarate <=> Phenylpyruvate + D-Glutamate (R01582, EC 2.6.1.21). Catalysed by D-alanine transaminase: BTF1_24540, BTF1_08555.
- 2-Phenylacetamide => Phenylacetic acid. 2-Phenylacetamide + H2O <=> Phenylacetic acid + Ammonia (R02540, EC 3.5.1.4). Catalysed by amidase: BTF1_06990, BTF1_07685, BTF1_10200.
- Phenethylamine <=> Phenylacetaldehyde. Phenethylamine + Oxygen + H2O <=> Phenylacetaldehyde + Ammonia + Hydrogen peroxide (R02613, EC 1.4.3.4). Catalysed by monoamine oxidase: BTF1_07470, BTF1_07005.
- L-Phenylalanine => L-Tyrosine. Tetrahydrobiopterin + L-Phenylalanine + Oxygen <=> Dihydrobiopterin + L-Tyrosine + H2O (R01795, EC 1.14.16.1). Catalysed by phenylalanine-4-hydroxylase: BTF1_20395.
